A KEGG organism pathway
Organism: Citrobacter sp. FDAARGOS_156 (Prokaryotes > Bacteria > Enterobacteria > Citrobacter)
The steps and any description are KEGG's general ones. This genome's genes are matched to them by orthology.

## Interactions and regulation (reference wiring, genes placed by orthology)
- UDPMurNAc(oyl-L-Ala-D-gamma-Glu-L-Lys-D-Ala-D-Ala) inhibits AL515_03650 [ampR].
- AL515_09145 [ompF] activates beta-Lactam antibiotics.
- beta-Lactam antibiotics inhibits AL515_21655 [mrcA], mrdA/AL515_07825 [mrdA], AL515_05220 [ftsI]/AL515_13840 [ftsI] and the complex of AL515_07050 [acrB] + AL515_07055 [acrA] + AL515_19780 [tolC]/AL515_15165 [oprM].
- beta-Lactam antibiotics indirectly activates ampG and oppD group (oppD, AL515_09320 [oppA], AL515_12935 [oppA], AL515_13275 [oppA], AL515_13270 [oppB], AL515_13265 [oppC], AL515_13255 [oppF]).
- oppD group indirectly activates AL515_10255 [nagZ].
- ampG indirectly activates AL515_10255 [nagZ].
- AL515_10255 [nagZ] indirectly inhibits AL515_03650 [ampR].
- AL515_15605 [ompC] activates beta-Lactam antibiotics.

## Genes
- AL515_09145: porin OmpC [K09476]
- AL515_15605: porin OmpC [K09475]
- ampG (AL515_06875): muropeptide transporter AmpG [K08218]
- AL515_10255: beta-N-acetylhexosaminidase [K01207; EC 3.2.1.52]
- AL515_03650: LysR family transcriptional regulator [K17850]
- AL515_09320: oligopeptide ABC transporter substrate-binding protein OppA [K15580]
- AL515_12935: peptide ABC transporter substrate-binding protein [K15580]
- AL515_13275: oligopeptide ABC transporter substrate-binding protein OppA [K15580]
- AL515_13270: oligopeptide ABC transporter permease OppB [K15581]
- AL515_13265: oligopeptide ABC transporter permease OppC [K15582]
- oppD (AL515_13260): ABC transporter ATP-binding protein [K15583]
- AL515_13255: oligopeptide ABC transporter ATP-binding protein OppF [K10823]
- AL515_07055: efflux RND transporter periplasmic adaptor subunit [K03585]
- AL515_07050: aminoglycoside/multidrug transporter permease [K18138]
- AL515_15165: multidrug resistance outer membrane protein MdtQ [K18139]
- AL515_19780: outer membrane channel protein TolC [K12340]
- AL515_21655: carboxypeptidase/penicillin-binding protein 1A [K05366; EC 2.4.99.28, 3.4.16.4]
- AL515_07825: penicillin-binding protein 2 [K05515; EC 3.4.16.4]
- mrdA (AL515_14140): penicillin-binding protein 2 [K05515; EC 3.4.16.4]
- AL515_05220: peptidoglycan glycosyltransferase FtsI [K03587; EC 3.4.16.4]
- AL515_13840: peptidoglycan glycosyltransferase FtsI [K03587; EC 3.4.16.4]
- AL515_03645: CMY-2 family class

This pathway is beta-Lactam resistance - Citrobacter sp. FDAARGOS_156.
KEGG pathway cif01501
Class: Human Diseases > Drug resistance: antimicrobial

The beta-lactam antibiotics are the most widely used group of antibiotics, which exert their effect by interfering with the structural crosslinking of peptidoglycans in bacterial cell walls. Over the past decades, a rapid increase in the number of beta-lactam-resistant clinical isolates is observed. Bacterial resistance to beta-lactam antibiotics can be achieved by any of the following strategies: producing inactivating enzymes called beta-lactamases, altering the beta-lactam targets of penicillin-binding proteins (PBPs), reducing transport of beta-lactams into the periplasmic space via changes in porins, and using the mechanisms for exclusion of beta-lactams by way of efflux pumps. Resistance may result from intrinsic properties of organisms, through gene mutations, and through plasmid- and transposon-specified genes.
